One subsystem of EMBL GEMs Lysinibacillus sphaericus LMG 22257, a genome-scale metabolic model of Lysinibacillus sphaericus LMG 22257: 3 reactions and 9 genes.
The model file names no subsystems; reactions are grouped by the subsystem or pathway that their identifiers have in BiGG, VMH, KEGG or MetaCyc, so a group may be only a fragment of its pathway.

reaction | equation | compartment | EC | gene rule | PMID
Acyl-CoA dehydrogenase (butanoyl-CoA) | Crotonoyl-CoA + H+ + NADH => Butanoyl-CoA + NAD+ | cytosol | 1.3.99.2 | WP_075527078.1 or WP_075527984.1 or WP_075528021.1 or WP_075529021.1 or WP_075529022.1 | -
Acyl-CoA dehydrogenase (hexanoyl-CoA) | H+ + Trans-Hex-2-enoyl-CoA + NADH => Hexanoyl-CoA (n-C6:0CoA) + NAD+ | cytosol | 1.3.1.44 | WP_075529021.1 or WP_075529022.1 | -
Fatty acid  CoA ligase  tetradecanoate | ATP + CoA + Tetradecanoate (n-C14:0) => AMP + Diphosphate + Tetradecanoyl-CoA (n-C14:0CoA) | cytosol | - | WP_075526718.1 or WP_075526848.1 or WP_075527427.1 or WP_075528692.1 | -

Genes: WP_075527078.1, WP_075527984.1, WP_075528021.1, WP_075529021.1, WP_075529022.1, WP_075526718.1, WP_075526848.1, WP_075527427.1, WP_075528692.1

Subsystem: Fatty Acid Degradation